Pathway: Nucleotide metabolism - Nasibacterium caprae ZY210820
KEGG pathway ncap01232
Organism: Nasibacterium caprae ZY210820
Projected from a reference pathway through KEGG orthologs, so not all of it need apply to this organism.
Only part of this genome's gene assignments is listed here.
Class: Pathway map

Reactions
- dTMP => dTDP. ATP + dTMP <=> ADP + dTDP (R02094, EC 2.7.4.9). Catalysed by dTMP kinase: tmk (LU301_07735).
- Xanthosine 5'-phosphate => GMP. ATP + Xanthosine 5'-phosphate + Ammonia <=> AMP + Diphosphate + GMP (R01230, EC 6.3.5.2). Catalysed by GMP synthase (glutamine-hydrolysing): guaA (LU301_00315).
- Xanthosine 5'-phosphate => GMP. ATP + Xanthosine 5'-phosphate + L-Glutamine + H2O <=> AMP + Diphosphate + GMP + L-Glutamate (R01231, EC 6.3.5.2). Catalysed by GMP synthase (glutamine-hydrolysing): guaA.
- Hypoxanthine => IMP. IMP + Diphosphate <=> Hypoxanthine + 5-Phospho-alpha-D-ribose 1-diphosphate (R01132, EC 2.4.2.8). Catalysed by hypoxanthine phosphoribosyltransferase: hpt (LU301_02810).
- Guanine => GMP. GMP + Diphosphate <=> Guanine + 5-Phospho-alpha-D-ribose 1-diphosphate (R01229, EC 2.4.2.8). Catalysed by hypoxanthine phosphoribosyltransferase: hpt.
- dUMP => dUDP. ATP + dUMP <=> ADP + dUDP (R02098, EC 2.7.4.9). Catalysed by dTMP kinase: tmk.
- dTTP => dTMP. dTTP + H2O <=> dTMP + Diphosphate (R11323, EC 3.6.1.9). Catalysed by nucleoside triphosphate diphosphatase: mazG (LU301_00275).
- Xanthine => Xanthosine 5'-phosphate. Xanthosine 5'-phosphate + Diphosphate <=> Xanthine + 5-Phospho-alpha-D-ribose 1-diphosphate (R02142, EC 2.4.2.8). Catalysed by hypoxanthine phosphoribosyltransferase: hpt.
- ATP => AMP. ATP + H2O <=> AMP + Diphosphate (R00087, EC 3.6.1.9). Catalysed by nucleoside triphosphate diphosphatase: mazG.
- GTP => GMP. GTP + H2O <=> GMP + Diphosphate (R00426, EC 3.6.1.9). Catalysed by nucleoside triphosphate diphosphatase: mazG.
- UTP => UMP. UTP + H2O <=> UMP + Diphosphate (R00662, EC 3.6.1.9). Catalysed by nucleoside triphosphate diphosphatase: mazG.
- CTP => CMP. CTP + H2O <=> CMP + Diphosphate (R00515, EC 3.6.1.9). Catalysed by nucleoside triphosphate diphosphatase: mazG.
